2702.327 (emmamglass/Gardnerella_Pangenome): Valine, leucine and isoleucine degradation
Organism: Gardnerella vaginalis
4 reactions and 3 genes.
The model file names no subsystems; reactions are grouped by the subsystem or pathway that their identifiers have in BiGG, VMH, KEGG or MetaCyc, so a group may be only a fragment of its pathway.
The model names genes by KEGG entries, such as gvh:HMPREF9231_0304. These are probably homologs, not this organism's own genes.

1. Propionyl-Coa Carboxylase, EC 6.4.1.3
   ATP + Propionyl-CoA + H2CO3 → D-methylmalonyl-CoA + ADP + Phosphate + H+  (cytosol)
   Genes: gvh:HMPREF9231_0304 or gvg:HMPREF0421_21230

2. Valine Transaminase, EC 2.6.1.42, 2.6.1.6
   2-Oxoglutarate + L-Valine ⇌ L-Glutamate + 3-Methyl-2-oxobutanoate  (cytosol)
   Genes: gvg:HMPREF0421_20722

3. Isoleucine Transaminase, EC 2.6.1.42
   2-Oxoglutarate + L-Isoleucine ⇌ 3MOP + L-Glutamate  (cytosol)
   Genes: gvg:HMPREF0421_20722

4. BRANCHED-CHAINAMINOTRANSFERLEU-RXN, EC 2.6.1.42, 2.6.1.6, 2.6.1.67
   2-Oxoglutarate + L-Leucine ⇌ 4MOP + L-Glutamate  (cytosol)
   Genes: gvg:HMPREF0421_20722